Glycine, serine and threonine metabolism in Cyanothece sp. (strain PCC 8801)
Subsystem of Path2Models BMID000000141650, a genome-scale metabolic model of Cyanothece sp. (strain PCC 8801). It holds 32 reactions and 47 genes.
The model assigns no subsystems; reactions are grouped by the KEGG pathway of their KEGG reaction, so a group may be only a fragment of its pathway. Arrows are two-way because the pipeline did not curate directions.

- ATP + L-aspartate(1-) <=> 4-phosphonato-L-aspartic acid(2-) + ADP in the intracellular. ATP:L-aspartate 4-phosphotransferase (EC 2.7.2.4), encoded by PCC8801_1145 or MetaCyc_GHLK_349_MONOMER or MetaCyc_GHLK_350_MONOMER or MetaCyc_GHLK_1154_MONOMER.
- H(+) + 4-phosphonato-L-aspartic acid(2-) + NADPH <=> L-aspartate 4-semialdehyde + NADP(+) + phosphate in the intracellular. L-Aspartate-4-semialdehyde:NADP+ oxidoreductase (phosphorylating) (EC 1.2.1.11), encoded by PCC8801_2926 or MetaCyc_GHLK_2960_MONOMER.
- H(+) + NADH(2-) + L-aspartate 4-semialdehyde <=> L-homoserine zwitterion + NAD(+) in the intracellular. L-Homoserine:NAD+ oxidoreductase (EC 1.1.1.3), encoded by PCC8801_0799.
- H(+) + O-phosphonato-L-homoserine(2-) + ADP <=> ATP + L-homoserine zwitterion in the intracellular. ATP:L-homoserine O-phosphotransferase (EC 2.7.1.39), encoded by PCC8801_1871 or MetaCyc_GHLK_1885_MONOMER.
- H(+) + L-aspartate 4-semialdehyde + NADPH <=> L-homoserine zwitterion + NADP(+) in the intracellular. L-homoserine:NADP+ oxidoreductase (EC 1.1.1.3), encoded by PCC8801_0799 or MetaCyc_GHLK_805_MONOMER.
- H(+) + 3-hydroxypyruvate + NADPH <=> D-glycerate + NADP(+) in the intracellular. D-Glycerate:NADP+ 2-oxidoreductase (EC 1.1.1.79, 1.1.1.81, 1.1.1.92), encoded by PCC8801_3049.
- H(+) + 3-phospho-D-glycerate + ADP <=> D-glycerate + ATP in the intracellular. ATP:(R)-glycerate 3-phosphotransferase (EC 2.7.1.31), encoded by PCC8801_1940 or MetaCyc_GHLK_1955_MONOMER.
- H(+) + NADH(2-) + 3-hydroxypyruvate <=> D-glycerate + NAD(+) in the intracellular. D-Glycerate:NAD+ 2-oxidoreductase (EC 1.1.1.26, 1.1.1.29, 1.1.1.79, 1.1.1.81), encoded by PCC8801_3049.
- H(+) + 2-phospho-D-glycerate + ADP <=> D-glycerate + ATP in the intracellular. ATP:(R)-glycerate 2-phosphotransferase (EC 2.7.1.165, 2.7.1.31), encoded by MetaCyc_GHLK_1955_MONOMER.
- H(+) + NADH(2-) + 3-phospho-hydroxypyruvate <=> 3-phospho-D-glycerate + NAD(+) in the intracellular. 3-Phospho-D-glycerate:NAD+ 2-oxidoreductase (EC 1.1.1.95), encoded by PCC8801_0053 or PCC8801_2377 or MetaCyc_GHLK_2397_MONOMER.
- 3-phospho-D-glycerate <=> 2-phospho-D-glycerate in the intracellular. 2-Phospho-D-glycerate 2,3-phosphomutase (EC 5.4.2.1, 5.4.2.4), encoded by PCC8801_2264 or PCC8801_2516 or PCC8801_2789 or PCC8801_2790 or MetaCyc_GHLK_267_MONOMER or MetaCyc_GHLK_2542_MONOMER or MetaCyc_GHLK_2820_MONOMER or MetaCyc_GHLK_2821_MONOMER or MetaCyc_GHLK_2283_MONOMER.
- H(+) + NADH(2-) + lipoylprotein <=> dihydrolipoylprotein + NAD(+) in the intracellular. dihydrolipoylprotein:NAD+ oxidoreductase (EC 1.8.1.4), encoded by PCC8801_3920.
- NH4(+) + dihydrolipoylprotein + (6R)-5,10-methylenetetrahydrofolate <=> (6S)-5,6,7,8-tetrahydrofolate + S(8)-aminomethyldihydrolipoylprotein in the intracellular. S-aminomethyldihydrolipoylprotein:(6S)-tetrahydrofolate aminomethyltransferase (ammonia-forming) (EC 2.1.2.10), encoded by PCC8801_3824 or PCC8801_0756.
- CO(2) + S(8)-aminomethyldihydrolipoylprotein <=> glycine + lipoylprotein in the intracellular. glycine:lipoylprotein oxidoreductase (decarboxylating and acceptor-aminomethylating) (EC 1.4.4.2), encoded by PCC8801_3557.
- L-serine + glyoxylate <=> glycine + 3-hydroxypyruvate in the intracellular. L-Serine:glyoxylate aminotransferase (EC 2.6.1.45), encoded by PCC8801_3795 or PCC8801_0756 or MetaCyc_GHLK_3527_MONOMER.
- (6R)-5,10-methylenetetrahydrofolate + H2O + glycine <=> L-serine + (6S)-5,6,7,8-tetrahydrofolate in the intracellular. 5,10-Methylenetetrahydrofolate:glycine hydroxymethyltransferase (EC 2.1.2.1), encoded by PCC8801_0756 or PCC8801_3824 or MetaCyc_GHLK_761_MONOMER.
- pyruvate + L-serine <=> L-alanine zwitterion + 3-hydroxypyruvate in the intracellular. L-Serine:pyruvate aminotransferase (EC 2.6.1.51), encoded by PCC8801_3795.
- H2O + D-glyceraldehyde 3-phosphate + L-tryptophan zwitterion <=> L-serine + (1S,2R)-1-C-(indol-3-yl)glycerol 3-phosphate(2-) in the intracellular. L-serine hydro-lyase [adding 1-C-(indol-3-yl)glycerol 3-phosphate; L-tryptophan and glyceraldehyde-3-phosphate-forming] (EC 4.2.1.20), encoded by PCC8801_1490 or PCC8801_1749 or MetaCyc_GHLK_1761_MONOMER or MetaCyc_GHLK_1500_MONOMER.
- H2O + O-phospho-L-serine <=> L-serine + phosphate in the intracellular. O-phospho-L-serine phosphohydrolase (EC 3.1.3.2, 3.1.3.26, 3.1.3.3, 3.1.3.8), no gene assigned.
- H2O + L-cystathionine dizwitterion <=> homocysteine zwitterion + L-serine in the intracellular. L-serine hydro-lyase (adding homocysteine; L-cystathionine-forming) (EC 4.2.1.22), encoded by MetaCyc_GHLK_437_MONOMER or MetaCyc_GHLK_2110_MONOMER.
- homocysteine zwitterion + betaine <=> N,N-dimethylglycine zwitterion + L-methionine zwitterion in the intracellular. Trimethylaminoacetate:L-homosysteine S-methyltransferase (EC 2.1.1.5), encoded by PCC8801_2495.
- 2-oxoglutarate + glycine <=> glyoxylate + L-glutamate in the intracellular. Glycine:2-oxoglutarate aminotransferase (EC 2.6.1.4, 2.6.1.44), encoded by PCC8801_3795.
- 2-oxoglutarate + O-phospho-L-serine <=> 3-phospho-hydroxypyruvate + L-glutamate in the intracellular. 3-Phosphoserine:2-oxoglutarate aminotransferase (EC 2.6.1.52), no gene assigned.
- H2O + 2 ferricytochrome c + glycine <=> 2 H(+) + NH4(+) + 2 ferrocytochrome c + glyoxylate in the intracellular. Glycine:ferricytochrome-c oxidoreductase (deaminating) (EC 1.4.2.1), encoded by PCC8801_3795.
- H2O + glycine + dioxygen <=> NH4(+) + hydrogen peroxide + glyoxylate in the intracellular. glycine:oxygen oxidoreductase (deaminating) (EC 1.4.3.19, 1.4.3.3), encoded by PCC8801_3795 or MetaCyc_GHLK_4160_MONOMER.
- NH4(+) + hydrogen peroxide + methylglyoxal <=> ammonioacetone + H2O + dioxygen in the intracellular. aminoacetone:oxygen oxidoreductase(deaminating) (EC 1.4.3.21, 1.4.3.4), encoded by PCC8801_0817 or PCC8801_3473.
- H2O + sarcosine + dioxygen <=> hydrogen peroxide + glycine + formaldehyde in the intracellular. sarcosine:oxygen oxidoreductase (demethylating) (EC 1.5.3.1), no gene assigned.
- H2O + L-cystathionine dizwitterion <=> NH4(+) + 2-oxobutanoate + L-cysteine zwitterion in the intracellular. L-cystathionine cysteine-lyase (deaminating; 2-oxobutanoate-forming) (EC 4.4.1.1), encoded by MetaCyc_GHLK_437_MONOMER.
- NH4(+) + 2-oxobutanoate <=> L-threonine zwitterion in the intracellular. L-threonine ammonia-lyase (2-oxobutanoate-forming) (EC 4.3.1.19), no gene assigned.
- O-phosphonato-L-homoserine(2-) + H2O <=> L-threonine zwitterion + phosphate in the intracellular. O-phospho-L-homoserine phosphate-lyase (adding water;L-threonine-forming) (EC 4.2.3.1, 4.2.99.2), encoded by PCC8801_1025 or PCC8801_4028 or MetaCyc_GHLK_1032_MONOMER or MetaCyc_GHLK_4078_MONOMER.
- 2 H(+) + NADH(2-) + L-2-amino-3-oxobutanoate <=> L-threonine zwitterion + NAD(+) in the intracellular. L-threonine:NAD+ oxidoreductase (EC 1.1.1.103), encoded by MetaCyc_GHLK_3629_MONOMER.
- H2O + creatine zwitterion <=> urea + sarcosine in the intracellular. Creatine amidinohydrolase (EC 3.5.3.3), no gene assigned.